SRR9221893.asm1 (Gibbons-Lab/2021_microbiome_course_data): Lysine biosynthesis
Organism: an organism or community that the file does not name
4 reactions and 5 genes.
The model file names no subsystems; reactions are grouped by the subsystem or pathway that their identifiers have in BiGG, VMH, KEGG or MetaCyc, so a group may be only a fragment of its pathway.

reaction | equation | compartment | EC | gene rule | PMID
Dihydrodipicolinate reductase (NADH) reversible | 2,3-Dihydrodipicolinate + H+ + NADH -> NAD+ + 2,3,4,5-Tetrahydrodipicolinate | cytosol | 1.3.1.26 | k79_47_99 | -
L-2,3,4,5-tetrahydrodipicolinate N2-acetyltransferase | Acetyl-CoA + H2O + 2,3,4,5-Tetrahydrodipicolinate <-> CoA + N-Acetyl-L-2-amino-6-oxopimelate | cytosol | 2.3.1.-, 2.3.1.89 | k79_47_100 | -
E N-acetyl-L,L-diaminopimelate aminotransferase | L-Glutamate + N-Acetyl-L-2-amino-6-oxopimelate <-> 2-Oxoglutarate + N6-Acetyl-LL-2,6-diaminoheptanedioate | cytosol | 2.6.1.- | k79_63_110 | -
N-acetyl-L,L-diaminopimelate deacetylase | H2O + N6-Acetyl-LL-2,6-diaminoheptanedioate <-> LL-2,6-Diaminoheptanedioate + Acetate | cytosol | 3.5.1.47 | k79_21_3 or k79_44_62 | -